2702.327 (emmamglass/Gardnerella_Pangenome), a genome-scale metabolic model of Gardnerella vaginalis: subsystems with one or two reactions
The model file names no subsystems; reactions are grouped by the subsystem or pathway that their identifiers have in BiGG, VMH, KEGG or MetaCyc, so a group may be only a fragment of its pathway.
Gene identifiers with a prefix, such as pam:PANA_1376, appear to be sequence matches in KEGG and can belong to other species.

Sulfur metabolism
- Alkanesulfonate + O2 + FMNH2 ⇌ FMN + Sulfite + RCHO + H2O in the cytosol. alkanesulfonate, reduced-FMN:oxygen oxidoreductase (EC 1.14.14.5), encoded by pam:PANA_1376.

Citrate cycle (TCA cycle)
- L-Malate ⇌ H2O + Fumarate in the cytosol. Fumarate Hydratase (EC 4.2.1.2), encoded by ccv:CCV52592_0433.
- Q + Succinate ⇌ QH2 + Fumarate in the cytosol. Complex_II (EC 1.3.5.1), encoded by gvh:HMPREF9231_0611 or gvg:HMPREF0421_20564.

D-Alanine metabolism
- L-Alanine ⇌ D-Alanine in the cytosol. ALAR (EC 5.1.1.1), encoded by rrs:RoseRS_2559 or gvg:HMPREF0421_20911 or coa:DR71_1499 or ain:Acin_1813.
- ATP + 2 D-Alanine → Ala-Ala + ADP + Phosphate + H+ in the cytosol. ALAALAr (EC 6.3.2.4), encoded by gvh:HMPREF9231_1243.

lactose degradation II
- 3-Ketolactose + H2O ⇌ beta-D-Glucose + 3-Keto-beta-D-galactose in the cytosol. 3-Ketolactose Hydrolase (EC 3.2.1.23), encoded by gvh:HMPREF9231_1385 or alus:STSP2_02529 or bbp:BBPR_0482.

Taurine and hypotaurine metabolism
- Acetyl-CoA + Phosphate ⇌ Acetylphosphate + CoA in the cytosol. Acetyl-Coa:Phosphate Acetyltransferase (EC 2.3.1.8), encoded by gvh:HMPREF9231_0975.
- ATP + Acetate ⇌ ADP + Acetylphosphate in the cytosol. Acetate Kinase (Ec:2.7.2.1) (EC 2.7.2.15), encoded by gvg:HMPREF0421_20574.

Glycosphingolipid biosynthesis - ganglio series
- GM2 + H2O ⇌ N-Acetyl-beta-D-galactosamine + GM3 in the cytosol. N-Acetyl-D-galactosaminyl-(N-acetylneuraminyl)-D-galactosyl-D- glucosylceramide N-acetylhexosaminohydrolase (EC 3.2.1.52), encoded by air:NCTC12972_01135 or gdj:Gdia_1396 or acel:acsn021_26320 or vig:BKP57_05100.

Ascorbate and aldarate metabolism
- L-Ascorbate + Protein N-pros-phosphohistidine ⇌ L-Ascorbate 6-phosphate + Protein histidine in the cytosol. rxn07486 (EC 2.7.1.69), encoded by gvh:HMPREF9231_0676.

Styrene degradation
- Acrylamide + H2O → Acrylate + NH3 in the cytosol. Acrylamidase (EC 3.5.1.4), encoded by lagg:B0E33_10030 or vei:Veis_0353.

Steroid hormone biosynthesis
- Estrone 3-sulfate + H2O → Estrone + Sulfate + H+ in the cytosol. Estrone 3-sulfate sulfohydrolase (EC 3.1.6.1, 3.1.6.2), encoded by vir:X953_15095.

molybdenum cofactor biosynthesis
- Molybdopterin + ATP ⇌ 5'-O-{[({[(5aR,8R,9aR)-2-amino-4-oxo-6-sulfanyl-7-sulfido-3,5,5a,8,9a,10-hexahydro-4H-pyrano[3,2-g]pteridin-8-yl]methoxy}phosphinato)oxy]phosphinato}adenosine + PPi in the cytosol. ATP:molybdopterin adenylyltransferase (EC 2.7.7.75), encoded by bbay:A4V04_07180.
- Molybdate + H+ + 5'-O-{[({[(5aR,8R,9aR)-2-amino-4-oxo-6-sulfanyl-7-sulfido-3,5,5a,8,9a,10-hexahydro-4H-pyrano[3,2-g]pteridin-8-yl]methoxy}phosphinato)oxy]phosphinato}adenosine ⇌ Mo-molybdopterin + H2O + AMP in the cytosol. Adenylyl-Molybdopterin:Molybdate Molybdate Transferase (Amp-Forming) (EC 2.10.1.1), encoded by aai:AARI_04680 or iva:Isova_2221.

Chloroalkane and chloroalkene degradation
- Ethyne + H2O + ATP + H+ + Reducedferredoxin ⇌ Ethylene + ADP + Phosphate + Oxidizedferredoxin in the cytosol. Reduced Ferredoxin:Acetylene Oxidoreductase (Atp-Hydrolysing) (EC 1.18.6.1), encoded by cyp:PCC8801_1785.
- cis-3-Chloro-2-propene-1-ol + NAD ⇌ cis-3-Chloroallyl aldehyde + NADH + H+ in the cytosol. cis-3-Chloro-2-propene-1-ol:NAD+ oxidoreductase (EC 1.1.1.1), encoded by gvg:HMPREF0421_20841 or gvh:HMPREF9231_0240.

Butanoate metabolism
- 4-Oxobutanoate + NADH + H+ ⇌ 4-Hydroxybutanoate + NAD in the cytosol. 4-Hydroxybutanoate:NAD+ oxidoreductase (EC 1.1.1.61, 1.2.1.16), encoded by gva:HMPREF0424_0561.
- Butanal + NAD + CoA ⇌ NADH + H+ + Butyryl-CoA in the cytosol. butanal dehydrogenase (EC 1.2.1.10, 1.2.1.57, 1.2.1.87), encoded by gvh:HMPREF9231_0240.

Biotin metabolism
- BIOT + ATP → Biotinyl-5-AMP + PPi in the cytosol. Biotin:CoA ligase (AMP-forming) (EC 6.2.1.11, 6.3.4.10, 6.3.4.11), encoded by dga:DEGR_01000 or gvg:HMPREF0421_20364.
- Apo-[carboxylase] + Biotinyl-5-AMP ⇌ Holo-[carboxylase] + AMP + 2 H+ in the cytosol. Biotinyl-5'-AMP:apo-[carboxylase] ligase (AMP-forming) (EC 6.3.4.10, 6.3.4.11, 6.3.4.15), encoded by dga:DEGR_01000 or gvg:HMPREF0421_20364.

Methane metabolism
- CO2 + 3 H+ + Reducedferredoxin ⇌ CO + H2O + Oxidizedferredoxin in the cytosol. carbon-monoxide,water:ferredoxin oxidoreductase (EC 1.2.7.4), encoded by cthm:CFE_0172.
- Glycerone-phosphate + Glyceraldehyde3-phosphate ⇌ D-fructose-1,6-bisphosphate in the cytosol. Fructose-Bisphosphate Aldolase, Putative (EC 4.1.2.13), encoded by gvg:HMPREF0421_20056.

Nitrotoluene degradation
- 2,4-Diamino-6-nitrotoluene ⇌ 2,4-Diamino-6-hydroxylaminotoluene in the cytosol. rxn07824 (EC 1.12.99.6, 1.2.7.1, 1.2.99.2), encoded by cthm:CFE_0172.

glycerol degradation V
- Glycerone + Phosphoenolpyruvate → Pyruvate + Glycerone-phosphate in the cytosol. Phosphoenolpyruvate:glycerone phosphotransferase (EC 2.7.1.121), encoded by oan:Oant_4071.

Fatty Acid Degradation
- 2 Acetyl-CoA ⇌ Acetoacetyl-CoA + CoA in the cytosol. Acetyl-Coa C-Acyltransferase, Putative / 3-Ketoacyl-Coa Thiolase, Putative (EC 2.3.1.9), encoded by gvg:HMPREF0421_21107.
- 1-Alcohol + NAD ⇌ NADH + H+ + RCHO in the cytosol. primary_alcohol:NAD+ oxidoreductase (EC 1.1.1.1, 1.1.1.71), encoded by gvg:HMPREF0421_20841 or gvh:HMPREF9231_0240.

S-methyl-5'-thioadenosine degradation III
- H2O + H+ + 5-Methylthioadenosine ⇌ 5'-Deoxy-5'-methylthioinosine + NH3 in the cytosol. S-Methyl-5'-Thioadenosine Amidohydrolase (EC 3.5.4.31), encoded by ddl:Desdi_2652.

superpathway of seleno-compound metabolism
- O-Acetyl-L-serine + Selenide ⇌ Acetate + Selenocysteine in the cytosol. O3-Acetyl-L-serine acetate-lyase (adding hydrogen sulfide) (EC 2.5.1.47), encoded by pfla:Pflav_073950 or gvg:HMPREF0421_21031.

Cyanoamino acid metabolism
- H2O + (R)-Prunasin ⇌ Mandelonitrile + ALPHA-D-GLUCOSE in the cytosol. (R)-Prunasin beta-D-glucohydrolase (EC 3.2.1.118), encoded by noa:BKM31_32915.
- (R)-Prunasin + ALPHA-D-GLUCOSE ⇌ (R)-Amygdalin + H2O in the cytosol. amygdalin beta-glucosidase (EC 3.2.1.117), encoded by noa:BKM31_32915.

Phenylpropanoid biosynthesis
- beta-D-Glucosyl-2-coumarinate + H2O ⇌ 2-Coumarinate + beta-D-Glucose in the cytosol. Beta-D-Glucosyl-2-Coumarinate Glucohydrolase (EC 3.2.1.21), encoded by noa:BKM31_32915.

phenazine-1-carboxylate biosynthesis
- L-Glutamine + Chorismate ⇌ 2-amino-2-deoxyisochorismic acid + L-Glutamate in the cytosol. (2S)-2-Amino-4-Deoxychorismate:L-Glutamate Aminotransferase (EC 2.6.1.86), encoded by mste:MSTE_00260.

Naphthalene degradation
- (2-Naphthyl)methanol + NAD ⇌ 2-Naphthaldehyde + NADH + H+ in the cytosol. Alcohol:Nad+ Oxidoreductase (EC 1.1.1.1), encoded by gvg:HMPREF0421_20841 or gvh:HMPREF9231_0240.
- 1-Naphthalenemethanol + NAD ⇌ 1-Naphthaldehyde + NADH + H+ in the cytosol. 1-Hydroxymethylnaphthalene:Nad+ Oxidoreductase (EC 1.1.1.1), encoded by gvg:HMPREF0421_20841 or gvh:HMPREF9231_0240.

Retinol metabolism
- Retinol + NAD ⇌ Retinal + NADH + H+ in the cytosol. Retinol Dehydrogenase (EC 1.1.1.1, 1.1.1.105), encoded by gvg:HMPREF0421_20841.

Chlorocyclohexane and chlorobenzene degradation
- Chloroacetic acid + H2O ⇌ Cl- + H+ + Glycolate in the cytosol. Chloroacetic acid halidohydrolase (EC 3.8.1.2, 3.8.1.3), encoded by gvg:HMPREF0421_20683.

cyanate degradation
- H+ + H2CO3 ⇌ H2O + CO2 in the cytosol. Carbonic acid hydro-lyase (EC 4.2.1.1), encoded by gvg:HMPREF0421_20156.

Biosynthesis of ansamycins
- Aminofructose 6-phosphate + ribose-5-phosphate ⇌ Iminoerythrose 4-phosphate + Sedoheptulose7-phosphate in the cytosol. 1-deoxy-1-imino-D-erythrose 4-phosphate synthase (EC 2.2.1.1), encoded by gva:HMPREF0424_0902 or apv:Apar_0129.

Caprolactam degradation
- 2-Oxepanone + H2O → 6-Hydroxyhexanoate + H+ in the cytosol. epsilon-Caprolactone lactonohydrolase (EC 3.1.1.-, 3.1.1.17), encoded by lmoi:VV02_08280.

enterobacterial common antigen biosynthesis
- UDP-N-acetylglucosamine + Undecaprenylphosphate ⇌ Undecaprenyl diphospho N-acetyl-glucosamine + UMP in the cytosol. Udp-N-Acetyl-D-Glucosamine:Undecaprenyl-Phosphate N-Acetyl-D-Glucosamine Phosphotransferase (EC 2.7.8.33), encoded by gvg:HMPREF0421_20944.

Glutathione metabolism
- R-S-Cysteinylglycine + H2O ⇌ R-S-Alanine + Glycine in the cytosol. Cytosol Aminopeptidase (EC 3.4.11.1, 3.4.11.2, 3.4.11.23), encoded by gvh:HMPREF9231_0348.
- Cys-Gly + H2O ⇌ Glycine + L-Cysteine in the cytosol. L-cysteinylglycine dipeptidase (EC 3.4.11.1, 3.4.11.2, 3.4.11.23), encoded by gvh:HMPREF9231_0348.

Butirosin and neomycin biosynthesis
- NADPH + FMN + H+ ⇌ NADP + FMNH2 in the cytosol. FMN reductase (EC 1.5.1.-, 1.5.1.29, 1.5.1.38), encoded by gvg:HMPREF0421_20229.

Histidine metabolism
- imidazole acetol-phosphate + L-Glutamate ⇌ L-histidinol-phosphate + 2-Oxoglutarate in the cytosol. 5-Amino-2-oxopentanoate:2-oxoglutarate aminotransferase (EC 2.6.1.9), encoded by gvh:HMPREF9231_0222.
- H+ + L-Histidine → Histamine + CO2 in the cytosol. L-Histidine Carboxy-Lyase (Histamine-Forming) (EC 4.1.1.22, 4.1.1.28), no gene assigned.

ribose phosphorylation
- Ribose ⇌ beta-D-Ribofuranose in the cytosol. D-Ribose Pyranase (EC 5.-.-.-, 5.4.99.-, 5.4.99.62), encoded by gvg:HMPREF0421_20201.

Zeatin biosynthesis
- tRNA + DMAPP ⇌ tRNA containing 6-isopentenyladenosine + PPi in the cytosol. delta2-isopentenyl-diphosphate:tRNA isopentenyltransferase (EC 2.5.1.75), encoded by gvh:HMPREF9231_0969.

Synthesis and degradation of ketone bodies
- H2O + Acetyl-CoA + Acetoacetyl-CoA → CoA + H+ + HMG-CoA in the cytosol. Hydroxymethylglutaryl Coa Synthase, Mitochondrial (EC 2.3.3.10, 4.1.3.5), encoded by gvg:HMPREF0421_21109.

hydrogen sulfide biosynthesis II (mammalian)
- L-Cysteine ⇌ (2R)-2-azaniumyl-4-{[(2R)-2-azaniumyl-2-carboxylatoethyl]sulfanyl}butanoate + H2S in the cytosol. rxn45238_c, no gene assigned.

yersiniabactin biosynthesis
- (salicyl)adenylate + 6 NADPH + 3 S-Adenosyl-L-methionine + 3 H+ + Malonyl-CoA + 3 L-Cysteine ⇌ Yersiniabactin + 8 H2O + 6 NADP + CoA + AMP in the cytosol. rxn44229_c, no gene assigned.
- (salicyl)adenylate + NADPH + 3 S-Adenosyl-L-methionine + 8 H+ + Malonyl-CoA + 3 L-Cysteine → Yersiniabactin + 8 H2O + NADP + CoA + AMP + 3 S-Adenosyl-homocysteine in the cytosol. yersiniabactin synthase, no gene assigned.

lovastatin biosynthesis
- 11 NADPH + S-Adenosyl-L-methionine + Acetyl-CoA + 18 H+ + 8 Malonyl-CoA → Dihydromonacolin L + 6 H2O + 11 NADP + 9 CoA + 8 CO2 + S-Adenosyl-homocysteine in the cytosol. Acyl-Coa:Malonyl-Coa C-Acyltransferase (Decarboxylating, Oxoacyl- And Enoyl-Reducing, Thioester-Hydrolysing) (EC 2.3.1.161), no gene assigned.

superpathway of chorismate metabolism
- L-Glutamate → L-Glutamine + Chorismate in the cytosol. rxn47399_c (EC 2.6.1.85), no gene assigned.

superpathway of indole-3-acetate conjugate biosynthesis
- ATP + L-Leucine + Indoleacetate → PPi + AMP + H+ in the cytosol. rxn46381_c, no gene assigned.

assimilatory sulfate reduction II
- 6 Oxidized-ferredoxins + 3 H2O + H2S ⇌ 6 Reduced-ferredoxins + 6 H+ + Sulfite in the cytosol. SULFITE-REDUCTASE-FERREDOXIN-RXN (EC 1.8.7.1), no gene assigned.

oleate biosynthesis III (cyanobacteria)
- Glycerol-3-phosphate + Stearoyl-[acyl-carrier protein] ⇌ 1-octadecanoyl-sn-glycerol 3-phosphate + ACP in the cytosol. glycerol-3-phosphate acyltransferase (C18:0), no gene assigned.

L-methionine biosynthesis I
- (2R)-2-azaniumyl-4-{[(2R)-2-azaniumyl-2-carboxylatoethyl]sulfanyl}butanoate ⇌ Homocysteine + Dehydroalanine in the cytosol. rxn42332_c, no gene assigned.

sulfur oxidation II (Fe+3-dependent)
- S-Sulfanylglutathione + 3 H2O + 4 fe3 → GSH + 5 H+ + Sulfite + 4 Fe2+ in the cytosol. SULFFEOXIDO-RXN, no gene assigned.

sulfide oxidation IV (metazoa)
- GSH + H2S2O3 ⇌ Sulfite + S-Sulfanylglutathione in the cytosol. rxn40668_c, no gene assigned.

indolmycin biosynthesis
- Pyruvate + L-Tryptophan → L-Alanine in the cytosol. rxn46162_c (EC 2.6.1.99), no gene assigned.

Steroid biosynthesis
- Squalene 2,3-oxide ⇌ Cycloartenol in the cytosol. (S)-2,3-Epoxysqualene mutase (cyclizing, cycloartenol-forming) (EC 5.4.99.8), no gene assigned.

superpathway of coenzyme A biosynthesis III (mammals)
- ADP + H+ → ATP + PAN in the cytosol. type III pantothenate kinase (EC 2.7.1.33), no gene assigned.

heptadecane biosynthesis
- ATP + ocdca + ACP ⇌ PPi + AMP + H+ + Stearoyl-[acyl-carrier protein] in the cytosol. long-chain-fatty-acid-[acyl-carrier-protein] ligase (18:0), no gene assigned.

hydrogen production I
- NAD + 2 H2 + 2 Oxidized-ferredoxins ⇌ NADH + 3 H+ + 2 Reduced-ferredoxins in the cytosol. bifurcating [FeFe] hydrogenase (EC 1.12.1.4), no gene assigned.

nitrogen fixation I (ferredoxin)
- 16 H2O + 16 ATP + N2 + 8 Reduced-ferredoxins ⇌ 16 ADP + 16 Phosphate + 2 NH3 + 6 H+ + H2 + 8 Oxidized-ferredoxins in the cytosol. NITROGENASE-RXN (EC 1.18.6.1), no gene assigned.